One subsystem of iCN718 strain model 470.2669, a genome-scale metabolic model of Acinetobacter baumannii strain 470.2669: 14 reactions and 16 genes.

1. GTP cyclohydrolase I, EC 3.5.4.16
   GTP C10H12N5O14P3 + H2O → 2-Amino-4-hydroxy-6-(erythro-1,2,3-trihydroxypropyl)dihydropteridine triphosphate + Formate + H+  (cytosol)
   Genes: ABAYE1113

2. 6-pyruvoyltetrahydropterin synthase, EC 4.2.3.12
   2-Amino-4-hydroxy-6-(erythro-1,2,3-trihydroxypropyl)dihydropteridine triphosphate → 6-Pyruvoyl-5,6,7,8-tetrahydropterin + Inorganic triphosphate  (cytosol)
   Genes: ABAYE2067

3. Alkaline phosphatase  Dihydroneopterin, EC 3.1.3.1
   2-Amino-4-hydroxy-6-(erythro-1,2,3-trihydroxypropyl)dihydropteridine triphosphate + 3 H2O ⇌ Dihydroneopterin + 2 H+ + 3 Phosphate  (cytosol)
   Genes: ABAYE0811

4. Dihydroneopterin aldolase
   Dihydroneopterin ⇌ 2 Amino 4 hydroxy 6 hydroxymethyl 7 8 dihydropteridine C7H9N5O2 + Glycolaldehyde  (cytosol)
   Genes: ABAYE1417

5. 2-amino-4-hydroxy-6-hydroxymethyldihydropteridine diphosphokinase
   2 Amino 4 hydroxy 6 hydroxymethyl 7 8 dihydropteridine C7H9N5O2 + ATP C10H12N5O13P3 → 2 Amino 4 hydroxy 6 hydroxymethyl 7 8 dihydropteridine diphosphate C7H8N5O8P2 + AMP C10H12N5O7P + H+  (cytosol)
   Genes: ABAYE1418 or ABAYE3176

6. DHPSSS
   2 Amino 4 hydroxy 6 hydroxymethyl 7 8 dihydropteridine diphosphate C7H8N5O8P2 + 4-Aminobenzoate → Dihydropteroate  (cytosol)
   Genes: ABAYE0807 or ABAYE3568 or ABAYE3612 or ABAYE3616

7. Dihydrofolate synthase, EC 6.3.2.12, 6.3.2.17
   ATP C10H12N5O13P3 + Dihydropteroate + L-Glutamate → ADP C10H12N5O10P2 + 7,8-Dihydrofolate + H+ + Phosphate  (cytosol)
   Genes: ABAYE0615

8. Dihydropteroate synthase
   2 Amino 4 hydroxy 6 hydroxymethyl 7 8 dihydropteridine C7H9N5O2 + 4-Aminobenzoate → Dihydropteroate + H2O  (cytosol)
   Genes: ABAYE0807 or ABAYE3568 or ABAYE3612 or ABAYE3616

9. Dihydroneopterin monophosphate dephosphorylase, EC 3.6.1, 3.6.1.-
   Dihydroneopterin monophosphate + H2O → Dihydroneopterin + Phosphate  (cytosol)
   Genes: ABAYE3429

10. 4-amino-4-deoxychorismate synthase, EC 2.6.1.85
   Chorismate + L-Glutamine → 4-amino-4-deoxychorismate + L-Glutamate  (cytosol)
   Genes: ABAYE0931

11. 4-aminobenzoate synthase, EC 4.1.3.38
   4-amino-4-deoxychorismate → 4-Aminobenzoate + H+ + Pyruvate  (cytosol)
   Genes: ABAYE3129

12. Dihydrofolate:NAD+ oxidoreductase, EC 1.5.1.3
   Folate + H+ + NADH → 7,8-Dihydrofolate + NAD+  (cytosol)
   Genes: ABAYE3315 or ABAYE3644

13. 5,6,7,8-Tetrahydrofolate:NAD+ oxidoreductase, EC 1.5.1.3
   Folate + 2 H+ + 2 NADH → 2 NAD+ + 5,6,7,8-Tetrahydrofolate  (cytosol)
   Genes: ABAYE3315 or ABAYE3644

14. 5,6,7,8-Tetrahydrofolate:NADP+ oxidoreductase, EC 1.5.1.3
   Folate + 2 H+ + 2 NADPH → 2 NADP+ + 5,6,7,8-Tetrahydrofolate  (cytosol)
   Genes: ABAYE3315 or ABAYE3644

Genes: ABAYE1113, ABAYE3429, ABAYE1417, ABAYE1418, ABAYE3176, ABAYE3129, ABAYE0931, ABAYE0807, ABAYE3568, ABAYE3612, ABAYE3616, ABAYE0615, ABAYE3315, ABAYE3644, ABAYE2067, ABAYE0811

Subsystem: Folate biosynthesis